A KEGG organism pathway
Organism: Mycolicibacterium arabiense (Prokaryotes > Bacteria > Actinomycetota > Mycolicibacterium) (part 1 of 9)
Genes are placed on KEGG's reference pathway by orthology. The organism may not use every step.

Reaction sequence 1:
1) Acetyl-[acyl-carrier protein] + Malonyl-[acyl-carrier protein] <=> Acetoacetyl-[acp]. Acetyl-[acyl-carrier protein] + Malonyl-[acyl-carrier protein] <=> Acetoacetyl-[acp] + CO2 + Acyl-carrier protein (R04355, EC 2.3.1.179, 2.3.1.-). Catalysed by 3-oxoacyl-[acyl-carrier-protein] synthase II: fabF (MARA_37890); fatty acid synthase, bacteria type: MARA_58700.
2) Acetoacetyl-[acp] <=> (3R)-3-Hydroxybutanoyl-[acyl-carrier protein]. (3R)-3-Hydroxybutanoyl-[acyl-carrier protein] + NADP+ <=> Acetoacetyl-[acp] + NADPH + H+ (R04533, EC 1.1.1.100, 2.3.1.-). Catalysed by 3-oxoacyl-[acyl-carrier protein] reductase: fabG_2 (MARA_01280), MARA_20330, fabG_5 (MARA_20860), MARA_23910, MARA_25210, MARA_29200, MARA_29210, fabG4 (MARA_35390), MARA_35780, MARA_35790, MARA_37150, MARA_42890, MARA_45280, MARA_57970; fatty acid synthase, bacteria type: MARA_58700.
3) (3R)-3-Hydroxybutanoyl-[acyl-carrier protein] <=> But-2-enoyl-[acyl-carrier protein]. (3R)-3-Hydroxybutanoyl-[acyl-carrier protein] <=> But-2-enoyl-[acyl-carrier protein] + H2O (R04428, EC 2.3.1.-). Catalysed by fatty acid synthase, bacteria type: MARA_58700.
4) But-2-enoyl-[acyl-carrier protein] <=> Butyryl-[acp]. Butyryl-[acp] + NAD+ <=> But-2-enoyl-[acyl-carrier protein] + NADH + H+ (R04429, EC 1.3.1.9, 2.3.1.-). Catalysed by enoyl-[acyl-carrier protein] reductase II: MARA_49020; fatty acid synthase, bacteria type: MARA_58700.
5) Butyryl-[acp] + Malonyl-[acyl-carrier protein] <=> 3-Oxohexanoyl-[acp]. Butyryl-[acp] + Malonyl-[acyl-carrier protein] <=> 3-Oxohexanoyl-[acp] + CO2 + Acyl-carrier protein (R04952, EC 2.3.1.179, 2.3.1.-). Catalysed by 3-oxoacyl-[acyl-carrier-protein] synthase II: fabF; fatty acid synthase, bacteria type: MARA_58700.
6) 3-Oxohexanoyl-[acp] <=> (3R)-3-Hydroxyhexanoyl-[acyl-carrier protein]. (3R)-3-Hydroxyhexanoyl-[acyl-carrier protein] + NADP+ <=> 3-Oxohexanoyl-[acp] + NADPH + H+ (R04953, EC 1.1.1.100, 2.3.1.-). Catalysed by 3-oxoacyl-[acyl-carrier protein] reductase: fabG_2, MARA_20330, fabG_5, MARA_23910, MARA_25210, MARA_29200, MARA_29210, fabG4, MARA_35780, MARA_35790, MARA_37150, MARA_42890, MARA_45280, MARA_57970; fatty acid synthase, bacteria type: MARA_58700.
7) (3R)-3-Hydroxyhexanoyl-[acyl-carrier protein] <=> trans-Hex-2-enoyl-[acp]. (3R)-3-Hydroxyhexanoyl-[acyl-carrier protein] <=> trans-Hex-2-enoyl-[acp] + H2O (R04954, EC 2.3.1.-). Catalysed by fatty acid synthase, bacteria type: MARA_58700.
8) trans-Hex-2-enoyl-[acp] <=> Hexanoyl-[acp]. Hexanoyl-[acp] + NAD+ <=> trans-Hex-2-enoyl-[acp] + NADH + H+ (R04955, EC 1.3.1.9, 2.3.1.-). Catalysed by enoyl-[acyl-carrier protein] reductase II: MARA_49020; fatty acid synthase, bacteria type: MARA_58700.
9) Hexanoyl-[acp] + Malonyl-[acyl-carrier protein] <=> 3-Oxooctanoyl-[acp]. Hexanoyl-[acp] + Malonyl-[acyl-carrier protein] <=> 3-Oxooctanoyl-[acp] + CO2 + Acyl-carrier protein (R04957, EC 2.3.1.179, 2.3.1.-). Catalysed by 3-oxoacyl-[acyl-carrier-protein] synthase II: fabF; fatty acid synthase, bacteria type: MARA_58700.
10) 3-Oxooctanoyl-[acp] <=> (3R)-3-Hydroxyoctanoyl-[acyl-carrier protein]. (3R)-3-Hydroxyoctanoyl-[acyl-carrier protein] + NADP+ <=> 3-Oxooctanoyl-[acp] + NADPH + H+ (R04536, EC 1.1.1.100, 2.3.1.-). Catalysed by 3-oxoacyl-[acyl-carrier protein] reductase: fabG_2, MARA_20330, fabG_5, MARA_23910, MARA_25210, MARA_29200, MARA_29210, fabG4, MARA_35780, MARA_35790, MARA_37150, MARA_42890, MARA_45280, MARA_57970; fatty acid synthase, bacteria type: MARA_58700.
11) (3R)-3-Hydroxyoctanoyl-[acyl-carrier protein] <=> trans-Oct-2-enoyl-[acp]. (3R)-3-Hydroxyoctanoyl-[acyl-carrier protein] <=> trans-Oct-2-enoyl-[acp] + H2O (R04537, EC 2.3.1.-). Catalysed by fatty acid synthase, bacteria type: MARA_58700.
12) trans-Oct-2-enoyl-[acp] <=> Octanoyl-[acp]. Octanoyl-[acp] + NAD+ <=> trans-Oct-2-enoyl-[acp] + NADH + H+ (R04958, EC 1.3.1.9, 2.3.1.-). Catalysed by enoyl-[acyl-carrier protein] reductase II: MARA_49020; fatty acid synthase, bacteria type: MARA_58700.
13) Octanoyl-[acp] + Malonyl-[acyl-carrier protein] <=> 3-Oxodecanoyl-[acp]. Octanoyl-[acp] + Malonyl-[acyl-carrier protein] <=> 3-Oxodecanoyl-[acp] + CO2 + Acyl-carrier protein (R04960, EC 2.3.1.179, 2.3.1.-). Catalysed by 3-oxoacyl-[acyl-carrier-protein] synthase II: fabF; fatty acid synthase, bacteria type: MARA_58700.
14) 3-Oxodecanoyl-[acp] <=> (3R)-3-Hydroxydecanoyl-[acyl-carrier protein]. (3R)-3-Hydroxydecanoyl-[acyl-carrier protein] + NADP+ <=> 3-Oxodecanoyl-[acp] + NADPH (R04534, EC 1.1.1.100, 2.3.1.-). Catalysed by 3-oxoacyl-[acyl-carrier protein] reductase: fabG_2, MARA_20330, fabG_5, MARA_23910, MARA_25210, MARA_29200, MARA_29210, fabG4, MARA_35780, MARA_35790, MARA_37150, MARA_42890, MARA_45280, MARA_57970; fatty acid synthase, bacteria type: MARA_58700.
15) (3R)-3-Hydroxydecanoyl-[acyl-carrier protein] <=> trans-Dec-2-enoyl-[acp]. (3R)-3-Hydroxydecanoyl-[acyl-carrier protein] <=> trans-Dec-2-enoyl-[acp] + H2O (R04535, EC 2.3.1.-). Catalysed by fatty acid synthase, bacteria type: MARA_58700.
16) trans-Dec-2-enoyl-[acp] <=> Decanoyl-[acp]. Decanoyl-[acp] + NAD+ <=> trans-Dec-2-enoyl-[acp] + NADH + H+ (R04961, EC 1.3.1.9, 2.3.1.-). Catalysed by enoyl-[acyl-carrier protein] reductase II: MARA_49020; fatty acid synthase, bacteria type: MARA_58700.
17) Decanoyl-[acp] + Malonyl-[acyl-carrier protein] <=> 3-Oxododecanoyl-[acp]. Decanoyl-[acp] + Malonyl-[acyl-carrier protein] <=> 3-Oxododecanoyl-[acp] + CO2 + Acyl-carrier protein (R04963, EC 2.3.1.179, 2.3.1.-). Catalysed by 3-oxoacyl-[acyl-carrier-protein] synthase II: fabF; fatty acid synthase, bacteria type: MARA_58700.
18) 3-Oxododecanoyl-[acp] <=> (3R)-3-Hydroxydodecanoyl-[acyl-carrier protein]. (3R)-3-Hydroxydodecanoyl-[acyl-carrier protein] + NADP+ <=> 3-Oxododecanoyl-[acp] + NADPH + H+ (R04964, EC 1.1.1.100, 2.3.1.-). Catalysed by 3-oxoacyl-[acyl-carrier protein] reductase: fabG_2, MARA_20330, fabG_5, MARA_23910, MARA_25210, MARA_29200, MARA_29210, fabG4, MARA_35780, MARA_35790, MARA_37150, MARA_42890, MARA_45280, MARA_57970; fatty acid synthase, bacteria type: MARA_58700.
19) (3R)-3-Hydroxydodecanoyl-[acyl-carrier protein] <=> trans-Dodec-2-enoyl-[acp]. (3R)-3-Hydroxydodecanoyl-[acyl-carrier protein] <=> trans-Dodec-2-enoyl-[acp] + H2O (R04965, EC 2.3.1.-). Catalysed by fatty acid synthase, bacteria type: MARA_58700.
20) trans-Dodec-2-enoyl-[acp] <=> Dodecanoyl-[acyl-carrier protein]. Dodecanoyl-[acyl-carrier protein] + NAD+ <=> trans-Dodec-2-enoyl-[acp] + NADH + H+ (R04724, EC 1.3.1.9, 2.3.1.-). Catalysed by enoyl-[acyl-carrier protein] reductase II: MARA_49020; fatty acid synthase, bacteria type: MARA_58700.
21) Dodecanoyl-[acyl-carrier protein] + Malonyl-[acyl-carrier protein] <=> 3-Oxotetradecanoyl-[acp]. Dodecanoyl-[acyl-carrier protein] + Malonyl-[acyl-carrier protein] <=> 3-Oxotetradecanoyl-[acp] + CO2 + Acyl-carrier protein (R04726, EC 2.3.1.179, 2.3.1.-). Catalysed by 3-oxoacyl-[acyl-carrier-protein] synthase II: fabF; fatty acid synthase, bacteria type: MARA_58700.
22) 3-Oxotetradecanoyl-[acp] <=> (3R)-3-Hydroxytetradecanoyl-[acyl-carrier protein]. (3R)-3-Hydroxytetradecanoyl-[acyl-carrier protein] + NADP+ <=> 3-Oxotetradecanoyl-[acp] + NADPH + H+ (R04566, EC 1.1.1.100, 2.3.1.-). Catalysed by 3-oxoacyl-[acyl-carrier protein] reductase: fabG_2, MARA_20330, fabG_5, MARA_23910, MARA_25210, MARA_29200, MARA_29210, fabG4, MARA_35780, MARA_35790, MARA_37150, MARA_42890, MARA_45280, MARA_57970; fatty acid synthase, bacteria type: MARA_58700.
23) (3R)-3-Hydroxytetradecanoyl-[acyl-carrier protein] <=> trans-Tetradec-2-enoyl-[acp]. (3R)-3-Hydroxytetradecanoyl-[acyl-carrier protein] <=> trans-Tetradec-2-enoyl-[acp] + H2O (R04568, EC 2.3.1.-). Catalysed by fatty acid synthase, bacteria type: MARA_58700.
24) trans-Tetradec-2-enoyl-[acp] <=> Tetradecanoyl-[acp]. Tetradecanoyl-[acp] + NAD+ <=> trans-Tetradec-2-enoyl-[acp] + NADH + H+ (R04966, EC 1.3.1.9, 2.3.1.-). Catalysed by enoyl-[acyl-carrier protein] reductase II: MARA_49020; fatty acid synthase, bacteria type: MARA_58700.
25) Tetradecanoyl-[acp] + Malonyl-[acyl-carrier protein] <=> 3-Oxohexadecanoyl-[acp]. Tetradecanoyl-[acp] + Malonyl-[acyl-carrier protein] <=> 3-Oxohexadecanoyl-[acp] + CO2 + Acyl-carrier protein (R04968, EC 2.3.1.179, 2.3.1.-). Catalysed by 3-oxoacyl-[acyl-carrier-protein] synthase II: fabF; fatty acid synthase, bacteria type: MARA_58700.
26) 3-Oxohexadecanoyl-[acp] <=> (3R)-3-Hydroxypalmitoyl-[acyl-carrier protein]. (3R)-3-Hydroxypalmitoyl-[acyl-carrier protein] + NADP+ <=> 3-Oxohexadecanoyl-[acp] + NADPH + H+ (R04543, EC 1.1.1.100, 2.3.1.-). Catalysed by 3-oxoacyl-[acyl-carrier protein] reductase: fabG_2, MARA_20330, fabG_5, MARA_23910, MARA_25210, MARA_29200, MARA_29210, fabG4, MARA_35780, MARA_35790, MARA_37150, MARA_42890, MARA_45280, MARA_57970; fatty acid synthase, bacteria type: MARA_58700.
27) (3R)-3-Hydroxypalmitoyl-[acyl-carrier protein] <=> trans-Hexadec-2-enoyl-[acp]. (3R)-3-Hydroxypalmitoyl-[acyl-carrier protein] <=> trans-Hexadec-2-enoyl-[acp] + H2O (R04544, EC 2.3.1.-). Catalysed by fatty acid synthase, bacteria type: MARA_58700.
28) trans-Hexadec-2-enoyl-[acp] <=> Hexadecanoyl-[acp]. Hexadecanoyl-[acp] + NAD+ <=> trans-Hexadec-2-enoyl-[acp] + NADH + H+ (R04969, EC 1.3.1.9, 2.3.1.-). Catalysed by enoyl-[acyl-carrier protein] reductase II: MARA_49020; fatty acid synthase, bacteria type: MARA_58700.

Reaction sequence 2 (genes listed for only part of it):
1) Palmitoyl-CoA <=> trans-Hexadec-2-enoyl-CoA. Palmitoyl-CoA + FAD <=> trans-Hexadec-2-enoyl-CoA + FADH2 (R01279, EC 1.3.3.6, 1.3.8.7, 1.3.8.8). Catalysed by acyl-CoA oxidase: MARA_60710; acyl-CoA dehydrogenase: MARA_06950, MARA_22640, MARA_22750, fadE1 (MARA_29840), MARA_36060, MARA_37240, MARA_43460, MARA_51890, MARA_57960, MARA_58010, MARA_58060, acd (MARA_61210); long-chain-acyl-CoA dehydrogenase: fadE20 (MARA_16360), MARA_54600.
2) trans-Hexadec-2-enoyl-CoA <=> (S)-3-Hydroxyhexadecanoyl-CoA. (S)-3-Hydroxyhexadecanoyl-CoA <=> trans-Hexadec-2-enoyl-CoA + H2O (R04738, EC 4.2.1.17). Catalysed by enoyl-CoA hydratase: MARA_13340, MARA_19960, MARA_53920, MARA_58900; 3-hydroxyacyl-CoA dehydrogenase / enoyl-CoA hydratase / 3-hydroxybutyryl-CoA epimerase: MARA_50150.
3) (S)-3-Hydroxyhexadecanoyl-CoA <=> 3-Oxopalmitoyl-CoA. (S)-3-Hydroxyhexadecanoyl-CoA + NAD+ <=> 3-Oxopalmitoyl-CoA + NADH + H+ (R04737, EC 1.1.1.35). Catalysed by 3-hydroxyacyl-CoA dehydrogenase / enoyl-CoA hydratase / 3-hydroxybutyryl-CoA epimerase: MARA_50150.
4) 3-Oxopalmitoyl-CoA <=> Tetradecanoyl-CoA + Acetyl-CoA. Tetradecanoyl-CoA + Acetyl-CoA <=> CoA + 3-Oxopalmitoyl-CoA (R03991, EC 2.3.1.16). Catalysed by acetyl-CoA acyltransferase: fadA6 (MARA_47610), MARA_47750, MARA_14490, ltp1 (MARA_53800), MARA_54580, MARA_58000.
5) Tetradecanoyl-CoA <=> trans-Tetradec-2-enoyl-CoA. Tetradecanoyl-CoA + FAD <=> trans-Tetradec-2-enoyl-CoA + FADH2 (R03990, EC 1.3.3.6, 1.3.8.7, 1.3.8.8). Catalysed by acyl-CoA oxidase: MARA_60710; acyl-CoA dehydrogenase: MARA_06950, MARA_22640, MARA_22750, fadE1, MARA_36060, MARA_37240, MARA_43460, MARA_51890, MARA_57960, MARA_58010, MARA_58060, acd; long-chain-acyl-CoA dehydrogenase: fadE20, MARA_54600.
6) trans-Tetradec-2-enoyl-CoA <=> (S)-3-Hydroxytetradecanoyl-CoA. (S)-3-Hydroxytetradecanoyl-CoA <=> trans-Tetradec-2-enoyl-CoA + H2O (R04740, EC 4.2.1.17). Catalysed by enoyl-CoA hydratase: MARA_13340, MARA_19960, MARA_53920, MARA_58900; 3-hydroxyacyl-CoA dehydrogenase / enoyl-CoA hydratase / 3-hydroxybutyryl-CoA epimerase: MARA_50150.
7) (S)-3-Hydroxytetradecanoyl-CoA <=> 3-Oxotetradecanoyl-CoA. (S)-3-Hydroxytetradecanoyl-CoA + NAD+ <=> 3-Oxotetradecanoyl-CoA + NADH (R04739, EC 1.1.1.35). Catalysed by 3-hydroxyacyl-CoA dehydrogenase / enoyl-CoA hydratase / 3-hydroxybutyryl-CoA epimerase: MARA_50150.
8) 3-Oxotetradecanoyl-CoA <=> Lauroyl-CoA + Acetyl-CoA. Lauroyl-CoA + Acetyl-CoA <=> CoA + 3-Oxotetradecanoyl-CoA (R03858, EC 2.3.1.16). Catalysed by acetyl-CoA acyltransferase: fadA6, MARA_47750, MARA_14490, ltp1, MARA_54580, MARA_58000.
9) Lauroyl-CoA <=> 2-trans-Dodecenoyl-CoA. Lauroyl-CoA + FAD <=> 2-trans-Dodecenoyl-CoA + FADH2 (R03857, EC 1.3.3.6, 1.3.8.7, 1.3.8.8). Catalysed by acyl-CoA oxidase: MARA_60710; acyl-CoA dehydrogenase: MARA_06950, MARA_22640, MARA_22750, fadE1, MARA_36060, MARA_37240, MARA_43460, MARA_51890, MARA_57960, MARA_58010, MARA_58060, acd; long-chain-acyl-CoA dehydrogenase: fadE20, MARA_54600.
10) 2-trans-Dodecenoyl-CoA <=> (S)-3-Hydroxydodecanoyl-CoA. (S)-3-Hydroxydodecanoyl-CoA <=> 2-trans-Dodecenoyl-CoA + H2O (R04170, EC 4.2.1.17). Catalysed by enoyl-CoA hydratase: MARA_13340, MARA_19960, MARA_53920, MARA_58900; 3-hydroxyacyl-CoA dehydrogenase / enoyl-CoA hydratase / 3-hydroxybutyryl-CoA epimerase: MARA_50150.
11) (S)-3-Hydroxydodecanoyl-CoA <=> 3-Oxododecanoyl-CoA. (S)-3-Hydroxydodecanoyl-CoA + NAD+ <=> 3-Oxododecanoyl-CoA + NADH + H+ (R04741, EC 1.1.1.35). Catalysed by 3-hydroxyacyl-CoA dehydrogenase / enoyl-CoA hydratase / 3-hydroxybutyryl-CoA epimerase: MARA_50150.
12) 3-Oxododecanoyl-CoA <=> Decanoyl-CoA + Acetyl-CoA. Decanoyl-CoA + Acetyl-CoA <=> CoA + 3-Oxododecanoyl-CoA (R04742, EC 2.3.1.16). Catalysed by acetyl-CoA acyltransferase: fadA6, MARA_47750, MARA_14490, ltp1, MARA_54580, MARA_58000.
13) Decanoyl-CoA <=> trans-Dec-2-enoyl-CoA. Decanoyl-CoA + FAD <=> trans-Dec-2-enoyl-CoA + FADH2 (R04754, EC 1.3.3.6, 1.3.8.7, 1.3.8.8). Catalysed by acyl-CoA oxidase: MARA_60710; acyl-CoA dehydrogenase: MARA_06950, MARA_22640, MARA_22750, fadE1, MARA_36060, MARA_37240, MARA_43460, MARA_51890, MARA_57960, MARA_58010, MARA_58060, acd; long-chain-acyl-CoA dehydrogenase: fadE20, MARA_54600.
14) trans-Dec-2-enoyl-CoA <=> (S)-Hydroxydecanoyl-CoA. (S)-Hydroxydecanoyl-CoA <=> trans-Dec-2-enoyl-CoA + H2O (R04744, EC 4.2.1.17). Catalysed by enoyl-CoA hydratase: MARA_13340, MARA_19960, MARA_53920, MARA_58900; 3-hydroxyacyl-CoA dehydrogenase / enoyl-CoA hydratase / 3-hydroxybutyryl-CoA epimerase: MARA_50150.
15) (S)-Hydroxydecanoyl-CoA <=> 3-Oxodecanoyl-CoA. Reaction R04743. No gene is listed for this step.
16) 3-Oxodecanoyl-CoA <=> Octanoyl-CoA + Acetyl-CoA. Octanoyl-CoA + Acetyl-CoA <=> CoA + 3-Oxodecanoyl-CoA (R03778, EC 2.3.1.16). Catalysed by acetyl-CoA acyltransferase: fadA6, MARA_47750, MARA_14490, ltp1, MARA_54580, MARA_58000.
17) Octanoyl-CoA <=> trans-Oct-2-enoyl-CoA. Octanoyl-CoA + FAD <=> trans-Oct-2-enoyl-CoA + FADH2 (R03777, EC 1.3.3.6, 1.3.8.7, 1.3.8.8). Catalysed by acyl-CoA oxidase: MARA_60710; acyl-CoA dehydrogenase: MARA_06950, MARA_22640, MARA_22750, fadE1, MARA_36060, MARA_37240, MARA_43460, MARA_51890, MARA_57960, MARA_58010, MARA_58060, acd; long-chain-acyl-CoA dehydrogenase: fadE20, MARA_54600.
18) trans-Oct-2-enoyl-CoA <=> (S)-3-Hydroxyoctanoyl-CoA. (S)-3-Hydroxyoctanoyl-CoA <=> trans-Oct-2-enoyl-CoA + H2O (R04746, EC 4.2.1.17). Catalysed by enoyl-CoA hydratase: MARA_13340, MARA_19960, MARA_53920, MARA_58900; 3-hydroxyacyl-CoA dehydrogenase / enoyl-CoA hydratase / 3-hydroxybutyryl-CoA epimerase: MARA_50150.
19) (S)-3-Hydroxyoctanoyl-CoA <=> 3-Oxooctanoyl-CoA. (S)-3-Hydroxyoctanoyl-CoA + NAD+ <=> 3-Oxooctanoyl-CoA + NADH + H+ (R04745, EC 1.1.1.35). Catalysed by 3-hydroxyacyl-CoA dehydrogenase / enoyl-CoA hydratase / 3-hydroxybutyryl-CoA epimerase: MARA_50150.
20) 3-Oxooctanoyl-CoA <=> Hexanoyl-CoA + Acetyl-CoA. Hexanoyl-CoA + Acetyl-CoA <=> CoA + 3-Oxooctanoyl-CoA (R04747, EC 2.3.1.16). Catalysed by acetyl-CoA acyltransferase: fadA6, MARA_47750, MARA_14490, ltp1, MARA_54580, MARA_58000.
21) Hexanoyl-CoA <=> trans-Hex-2-enoyl-CoA. Hexanoyl-CoA + FAD <=> trans-Hex-2-enoyl-CoA + FADH2 (R04751, EC 1.3.3.6, 1.3.8.7, 1.3.8.8). Catalysed by acyl-CoA oxidase: MARA_60710; acyl-CoA dehydrogenase: MARA_06950, MARA_22640, MARA_22750, fadE1, MARA_36060, MARA_37240, MARA_43460, MARA_51890, MARA_57960, MARA_58010, MARA_58060, acd; long-chain-acyl-CoA dehydrogenase: fadE20, MARA_54600.
22) trans-Hex-2-enoyl-CoA <=> (S)-Hydroxyhexanoyl-CoA. (S)-Hydroxyhexanoyl-CoA <=> trans-Hex-2-enoyl-CoA + H2O (R04749, EC 4.2.1.17). Catalysed by enoyl-CoA hydratase: MARA_13340, MARA_19960, MARA_53920, MARA_58900; 3-hydroxyacyl-CoA dehydrogenase / enoyl-CoA hydratase / 3-hydroxybutyryl-CoA epimerase: MARA_50150.
23) (S)-Hydroxyhexanoyl-CoA <=> 3-Oxohexanoyl-CoA. (S)-Hydroxyhexanoyl-CoA + NAD+ <=> 3-Oxohexanoyl-CoA + NADH + H+ (R04748, EC 1.1.1.35). Catalysed by 3-hydroxyacyl-CoA dehydrogenase / enoyl-CoA hydratase / 3-hydroxybutyryl-CoA epimerase: MARA_50150.
24) 3-Oxohexanoyl-CoA <=> Butanoyl-CoA + Acetyl-CoA. Acetyl-CoA + Butanoyl-CoA <=> CoA + 3-Oxohexanoyl-CoA (R01177, EC 2.3.1.16, 2.3.1.9). Catalysed by acetyl-CoA C-acetyltransferase: MARA_09680, MARA_20810, MARA_20850, MARA_29820, MARA_35380, fadA6, MARA_47750, MARA_48610, MARA_50140, MARA_51110, MARA_51730, MARA_53960, MARA_57030; acetyl-CoA acyltransferase: fadA6, MARA_47750, MARA_14490, ltp1, MARA_54580, MARA_58000.
25) Butanoyl-CoA <=> Crotonoyl-CoA. Butanoyl-CoA + FAD <=> FADH2 + Crotonoyl-CoA (R01175, EC 1.3.3.6, 1.3.8.7). Catalysed by acyl-CoA oxidase: MARA_60710; acyl-CoA dehydrogenase: MARA_06950, MARA_22640, MARA_22750, fadE1, MARA_36060, MARA_37240, MARA_43460, MARA_51890, MARA_57960, MARA_58010, MARA_58060, acd.
26) Crotonoyl-CoA <=> (S)-3-Hydroxybutanoyl-CoA. (S)-3-Hydroxybutanoyl-CoA <=> Crotonoyl-CoA + H2O (R03026, EC 4.2.1.150, 4.2.1.17). Catalysed by enoyl-CoA hydratase: MARA_13340, MARA_19960, MARA_53920, MARA_58900; short-chain-enoyl-CoA hydratase: paaG_1 (MARA_23160); 3-hydroxyacyl-CoA dehydrogenase / enoyl-CoA hydratase / 3-hydroxybutyryl-CoA epimerase: MARA_50150.
27) (S)-3-Hydroxybutanoyl-CoA <=> Acetoacetyl-CoA. (S)-3-Hydroxybutanoyl-CoA + NAD+ <=> Acetoacetyl-CoA + NADH + H+ (R01975, EC 1.1.1.35). Catalysed by 3-hydroxyacyl-CoA dehydrogenase / enoyl-CoA hydratase / 3-hydroxybutyryl-CoA epimerase: MARA_50150.
28) Acetoacetyl-CoA <=> Acetyl-CoA. 2 Acetyl-CoA <=> CoA + Acetoacetyl-CoA (R00238, EC 2.3.1.16, 2.3.1.9). Catalysed by acetyl-CoA C-acetyltransferase: MARA_09680, MARA_20810, MARA_20850, MARA_29820, MARA_35380, fadA6, MARA_47750, MARA_48610, MARA_50140, MARA_51110, MARA_51730, MARA_53960, MARA_57030; acetyl-CoA acyltransferase: fadA6, MARA_47750, MARA_14490, ltp1, MARA_54580, MARA_58000.

Reaction sequence 3:
1) Acetyl-CoA + Oxaloacetate <=> Citrate. Citrate + CoA <=> Acetyl-CoA + H2O + Oxaloacetate (R00351, EC 2.3.3.1). Catalysed by citrate synthase: MARA_50610, gltA (MARA_50660).
2) Citrate <=> Isocitrate. Citrate <=> cis-Aconitate + H2O (R01325, EC 4.2.1.3). Catalysed by aconitate hydratase: acnA (MARA_13310). Then: Isocitrate <=> cis-Aconitate + H2O (R01900, EC 4.2.1.3). Catalysed by aconitate hydratase: acnA. Alternatively: Citrate <=> Isocitrate (R01324, EC 4.2.1.3). Catalysed by aconitate hydratase: acnA.
3) Isocitrate <=> 2-Oxoglutarate. Isocitrate + NADP+ <=> Oxalosuccinate + NADPH + H+ (R01899, EC 1.1.1.42). Catalysed by isocitrate dehydrogenase: MARA_26110. Then: Oxalosuccinate <=> 2-Oxoglutarate + CO2 (R00268, EC 1.1.1.42). Catalysed by isocitrate dehydrogenase: MARA_26110. Alternatively: Isocitrate + NADP+ <=> 2-Oxoglutarate + CO2 + NADPH + H+ (R00267, EC 1.1.1.42). Catalysed by isocitrate dehydrogenase: MARA_26110.
4) 2-Oxoglutarate + Enzyme N6-(lipoyl)lysine => [Dihydrolipoyllysine-residue succinyltransferase] S-succinyldihydrolipoyllysine. 2-Oxoglutarate + Thiamin diphosphate <=> 3-Carboxy-1-hydroxypropyl-ThPP + CO2 (R00621, EC 1.2.4.2). Catalysed by multifunctional 2-oxoglutarate metabolism enzyme: kgd (MARA_55700). Then: 3-Carboxy-1-hydroxypropyl-ThPP + Enzyme N6-(lipoyl)lysine <=> [Dihydrolipoyllysine-residue succinyltransferase] S-succinyldihydrolipoyllysine + Thiamin diphosphate (R03316, EC 1.2.4.2). Catalysed by multifunctional 2-oxoglutarate metabolism enzyme: kgd. Alternatively: 2-Oxoglutarate + Enzyme N6-(lipoyl)lysine <=> [Dihydrolipoyllysine-residue succinyltransferase] S-succinyldihydrolipoyllysine + CO2 (R01700, EC 1.2.4.2). Catalysed by multifunctional 2-oxoglutarate metabolism enzyme: kgd.
5) [Dihydrolipoyllysine-residue succinyltransferase] S-succinyldihydrolipoyllysine => Succinyl-CoA + Enzyme N6-(dihydrolipoyl)lysine. Succinyl-CoA + Enzyme N6-(dihydrolipoyl)lysine <=> CoA + [Dihydrolipoyllysine-residue succinyltransferase] S-succinyldihydrolipoyllysine (R02570, EC 2.3.1.61). Catalysed by multifunctional 2-oxoglutarate metabolism enzyme: kgd.
6) Enzyme N6-(dihydrolipoyl)lysine <=> Enzyme N6-(lipoyl)lysine. Enzyme N6-(dihydrolipoyl)lysine + NAD+ <=> Enzyme N6-(lipoyl)lysine + NADH + H+ (R07618, EC 1.8.1.4). Catalysed by dihydrolipoyl dehydrogenase: lpdA (MARA_31710).
Alternative to steps 4-5: 2-Oxoglutarate <=> Succinyl-CoA. 2 Reduced ferredoxin + Succinyl-CoA + CO2 + 2 H+ <=> 2 Oxidized ferredoxin + 2-Oxoglutarate + CoA (R01197, EC 1.2.7.11, 1.2.7.3). Catalysed by 2-oxoglutarate/2-oxoacid ferredoxin oxidoreductase subunit alpha: MARA_59640; 2-oxoglutarate/2-oxoacid ferredoxin oxidoreductase subunit beta: MARA_59650.
7) Succinyl-CoA <=> Succinate. ATP + Succinate + CoA <=> ADP + Orthophosphate + Succinyl-CoA (R00405, EC 6.2.1.5). Catalysed by succinyl-CoA synthetase alpha subunit: sucD (MARA_51700); succinyl-CoA synthetase beta subunit: sucC (MARA_51690).
8) Succinate <=> Fumarate. Quinone + Succinate <=> Hydroquinone + Fumarate (R02164, EC 1.3.5.1). Catalysed by succinate dehydrogenase flavoprotein subunit: sdhA_1 (MARA_25830), sdhA_2 (MARA_35200); succinate dehydrogenase iron-sulfur subunit: sdhB (MARA_25840), MARA_35210; succinate dehydrogenase cytochrome b subunit: sdhC (MARA_25810); succinate dehydrogenase membrane anchor subunit: MARA_25820.
9) Fumarate <=> (S)-Malate. (S)-Malate <=> Fumarate + H2O (R01082, EC 4.2.1.2). Catalysed by fumarate hydratase, class II: MARA_00790, fumC (MARA_54240).
10) (S)-Malate <=> Oxaloacetate. (S)-Malate + Quinone <=> Oxaloacetate + Hydroquinone (R00361, EC 1.1.5.4). Catalysed by malate dehydrogenase (quinone): mqo (MARA_17660).

Reaction sequence 4 (genes listed for only part of it):
1) GTP <=> Formamidopyrimidine nucleoside triphosphate. GTP + H2O <=> Formamidopyrimidine nucleoside triphosphate (R00428, EC 3.5.4.16). Catalysed by GTP cyclohydrolase IA: folE (MARA_46920).
2) Formamidopyrimidine nucleoside triphosphate <=> 2,5-Diaminopyrimidine nucleoside triphosphate. Formamidopyrimidine nucleoside triphosphate + H2O <=> 2,5-Diaminopyrimidine nucleoside triphosphate + Formate (R05046, EC 3.5.4.16). Catalysed by GTP cyclohydrolase IA: folE.
3) 2,5-Diaminopyrimidine nucleoside triphosphate <=> 2,5-Diamino-6-(5'-triphosphoryl-3',4'-trihydroxy-2'-oxopentyl)-amino-4-oxopyrimidine (R05048, EC 3.5.4.16). Catalysed by GTP cyclohydrolase IA: folE.
4) 2,5-Diamino-6-(5'-triphosphoryl-3',4'-trihydroxy-2'-oxopentyl)-amino-4-oxopyrimidine <=> 7,8-Dihydroneopterin 3'-triphosphate. 7,8-Dihydroneopterin 3'-triphosphate + H2O <=> 2,5-Diamino-6-(5'-triphosphoryl-3',4'-trihydroxy-2'-oxopentyl)-amino-4-oxopyrimidine (R04639, EC 3.5.4.16). Catalysed by GTP cyclohydrolase IA: folE.
5) 7,8-Dihydroneopterin 3'-triphosphate <=> Dihydroneopterin phosphate. Reaction R04638. No gene is listed for this step.
6) Dihydroneopterin phosphate <=> 7,8-Dihydroneopterin. Reaction R04621. No gene is listed for this step.
Alternative to steps 5-6: 7,8-Dihydroneopterin 3'-triphosphate <=> 7,8-Dihydroneopterin. 7,8-Dihydroneopterin 3'-triphosphate + 3 H2O <=> 7,8-Dihydroneopterin + 3 Orthophosphate (R04620, EC 3.1.3.1). Catalysed by alkaline phosphatase D: phoD (MARA_29920), MARA_40030.
7) 7,8-Dihydroneopterin <=> 6-(Hydroxymethyl)-7,8-dihydropterin. 7,8-Dihydroneopterin <=> Glycolaldehyde + 6-(Hydroxymethyl)-7,8-dihydropterin (R03504, EC 4.1.2.25). Catalysed by 7,8-dihydroneopterin aldolase/epimerase/oxygenase: folB (MARA_46940).
8) 6-(Hydroxymethyl)-7,8-dihydropterin <=> 6-Hydroxymethyl-7,8-dihydropterin diphosphate. ATP + 6-(Hydroxymethyl)-7,8-dihydropterin <=> AMP + 6-Hydroxymethyl-7,8-dihydropterin diphosphate (R03503, EC 2.7.6.3). Catalysed by 2-amino-4-hydroxy-6-hydroxymethyldihydropteridine diphosphokinase: folK (MARA_46950).
9) From the product of step 7: 6-(Hydroxymethyl)-7,8-dihydropterin <=> Dihydropteroate. 6-(Hydroxymethyl)-7,8-dihydropterin + 4-Aminobenzoate <=> Dihydropteroate + H2O (R03066, EC 2.5.1.15). Catalysed by dihydropteroate synthase: folP_1 (MARA_46930), folP_2 (MARA_55340).
10) From the product of step 8: 6-Hydroxymethyl-7,8-dihydropterin diphosphate <=> Dihydropteroate. 6-Hydroxymethyl-7,8-dihydropterin diphosphate + 4-Aminobenzoate <=> Diphosphate + Dihydropteroate (R03067, EC 2.5.1.15). Catalysed by dihydropteroate synthase: folP_1, folP_2.
11) Dihydropteroate <=> Dihydrofolate. ATP + Dihydropteroate + L-Glutamate <=> ADP + Orthophosphate + Dihydrofolate (R02237, EC 6.3.2.12, 6.3.2.17). Catalysed by dihydrofolate synthase / folylpolyglutamate synthase: MARA_59750.
12) Dihydrofolate <=> Tetrahydrofolate. Tetrahydrofolate + NAD+ <=> Dihydrofolate + NADH + H+ (R00936, EC 1.5.1.3). Catalysed by dihydrofolate reductase: folA (MARA_17030). Alternatively: Tetrahydrofolate + NADP+ <=> Dihydrofolate + NADPH + H+ (R00939, EC 1.5.1.3). Catalysed by dihydrofolate reductase: folA.

Reaction sequence 5:
1) 5-Phospho-alpha-D-ribose 1-diphosphate + L-Glutamine <=> 5-Phosphoribosylamine. 5-Phosphoribosylamine + Diphosphate + L-Glutamate <=> L-Glutamine + 5-Phospho-alpha-D-ribose 1-diphosphate + H2O (R01072, EC 2.4.2.14). Catalysed by amidophosphoribosyltransferase: purF (MARA_49670).
2) 5-Phosphoribosylamine <=> 5'-Phosphoribosylglycinamide. ATP + 5-Phosphoribosylamine + Glycine <=> ADP + Orthophosphate + 5'-Phosphoribosylglycinamide (R04144, EC 6.3.4.13). Catalysed by phosphoribosylamine---glycine ligase: purD (MARA_49380).
3) 5'-Phosphoribosylglycinamide <=> 5'-Phosphoribosyl-N-formylglycinamide. 10-Formyltetrahydrofolate + 5'-Phosphoribosylglycinamide <=> Tetrahydrofolate + 5'-Phosphoribosyl-N-formylglycinamide (R04325, EC 2.1.2.2). Catalysed by phosphoribosylglycinamide formyltransferase 1: purN (MARA_51780). Alternatively: Formate + ATP + 5'-Phosphoribosylglycinamide <=> ADP + Orthophosphate + 5'-Phosphoribosyl-N-formylglycinamide (R06974, EC 6.3.1.21). Catalysed by phosphoribosylglycinamide formyltransferase 2: purT (MARA_32710).
4) 5'-Phosphoribosyl-N-formylglycinamide <=> 2-(Formamido)-N1-(5'-phosphoribosyl)acetamidine. ATP + 5'-Phosphoribosyl-N-formylglycinamide + L-Glutamine + H2O <=> ADP + Orthophosphate + 2-(Formamido)-N1-(5'-phosphoribosyl)acetamidine + L-Glutamate (R04463, EC 6.3.5.3). Catalysed by phosphoribosylformylglycinamidine synthase subunit PurS: purS (MARA_49560); phosphoribosylformylglycinamidine synthase subunit PurQ / glutaminase: purQ (MARA_49570); phosphoribosylformylglycinamidine synthase subunit PurL: purL (MARA_49620).
5) 2-(Formamido)-N1-(5'-phosphoribosyl)acetamidine <=> Aminoimidazole ribotide. ATP + 2-(Formamido)-N1-(5'-phosphoribosyl)acetamidine <=> ADP + Orthophosphate + Aminoimidazole ribotide (R04208, EC 6.3.3.1). Catalysed by phosphoribosylformylglycinamidine cyclo-ligase: purM (MARA_49700).
6) Aminoimidazole ribotide <=> 5-Carboxyamino-1-(5-phospho-D-ribosyl)imidazole. ATP + Aminoimidazole ribotide + HCO3- <=> ADP + Orthophosphate + 5-Carboxyamino-1-(5-phospho-D-ribosyl)imidazole (R07404, EC 6.3.4.18). Catalysed by 5-(carboxyamino)imidazole ribonucleotide synthase: purK (MARA_24400).
7) 5-Carboxyamino-1-(5-phospho-D-ribosyl)imidazole <=> 1-(5-Phospho-D-ribosyl)-5-amino-4-imidazolecarboxylate (R07405, EC 5.4.99.18). Catalysed by 5-(carboxyamino)imidazole ribonucleotide mutase: purE (MARA_24390).
8) 1-(5-Phospho-D-ribosyl)-5-amino-4-imidazolecarboxylate <=> 1-(5'-Phosphoribosyl)-5-amino-4-(N-succinocarboxamide)-imidazole. ATP + 1-(5-Phospho-D-ribosyl)-5-amino-4-imidazolecarboxylate + L-Aspartate <=> ADP + Orthophosphate + 1-(5'-Phosphoribosyl)-5-amino-4-(N-succinocarboxamide)-imidazole (R04591, EC 6.3.2.6). Catalysed by phosphoribosylaminoimidazole-succinocarboxamide synthase: purC (MARA_49470).
9) 1-(5'-Phosphoribosyl)-5-amino-4-(N-succinocarboxamide)-imidazole <=> 1-(5'-Phosphoribosyl)-5-amino-4-imidazolecarboxamide. 1-(5'-Phosphoribosyl)-5-amino-4-(N-succinocarboxamide)-imidazole <=> Fumarate + 1-(5'-Phosphoribosyl)-5-amino-4-imidazolecarboxamide (R04559, EC 4.3.2.2). Catalysed by adenylosuccinate lyase: purB (MARA_49430).
10) 1-(5'-Phosphoribosyl)-5-amino-4-imidazolecarboxamide <=> 1-(5'-Phosphoribosyl)-5-formamido-4-imidazolecarboxamide. 10-Formyltetrahydrofolate + 1-(5'-Phosphoribosyl)-5-amino-4-imidazolecarboxamide <=> Tetrahydrofolate + 1-(5'-Phosphoribosyl)-5-formamido-4-imidazolecarboxamide (R04560, EC 2.1.2.3). Catalysed by phosphoribosylaminoimidazolecarboxamide formyltransferase / IMP cyclohydrolase: purH (MARA_51790).
11) 1-(5'-Phosphoribosyl)-5-formamido-4-imidazolecarboxamide <=> IMP. IMP + H2O <=> 1-(5'-Phosphoribosyl)-5-formamido-4-imidazolecarboxamide (R01127, EC 3.5.4.10). Catalysed by phosphoribosylaminoimidazolecarboxamide formyltransferase / IMP cyclohydrolase: purH.

Reaction sequence 6:
1) beta-D-Glucose 6-phosphate <=> D-Glucono-1,5-lactone 6-phosphate. beta-D-Glucose 6-phosphate + NADP+ <=> D-Glucono-1,5-lactone 6-phosphate + NADPH + H+ (R02736, EC 1.1.1.363, 1.1.1.49). Catalysed by glucose-6-phosphate 1-dehydrogenase: zwf_1 (MARA_13580), zwf_2 (MARA_33220), zwf_3 (MARA_50060). Alternatively: beta-D-Glucose 6-phosphate + NAD+ <=> D-Glucono-1,5-lactone 6-phosphate + NADH + H+ (R10907, EC 1.1.1.363). Catalysed by glucose-6-phosphate 1-dehydrogenase: zwf_1, zwf_2, zwf_3.
2) D-Glucono-1,5-lactone 6-phosphate <=> 6-Phospho-D-gluconate. D-Glucono-1,5-lactone 6-phosphate + H2O <=> 6-Phospho-D-gluconate (R02035, EC 3.1.1.31). Catalysed by 6-phosphogluconolactonase: pgl (MARA_13600).

The pathway described above: Metabolic pathways - Mycolicibacterium arabiense
KEGG pathway marz01100
Class: Pathway map
